Glutamate metabolism in an organism or community that the file does not name
Subsystem of mutant_rpe (IdunBurgos/SteadierCom-Case-Studies), a genome-scale metabolic model of an organism or community that the file does not name. It holds 6 reactions and 9 genes.
The model file names no subsystems; reactions are grouped by the subsystem or pathway that their identifiers have in BiGG, VMH, KEGG or MetaCyc, so a group may be only a fragment of its pathway.

1. Glutaminase (GLUNpp), EC 6.3.5.2, 4.3.3.6, 6.3.5.5, 1.4.7.1, 6.3.5.4, 3.5.1.2, 6.3.4.2, 1.4.1.13, 3.5.1.38
   L-Glutamine + H2O -> L-Glutamate + Ammonium  (periplasm)
   Genes: ansB

2. Glutaminase (GLUN), EC 6.3.5.2, 4.3.3.6, 6.3.5.5, 1.4.7.1, 6.3.5.4, 3.5.1.2, 6.3.4.2, 1.4.1.13, 3.5.1.38
   L-Glutamine + H2O -> L-Glutamate + Ammonium  (cytosol)
   Genes: glsA or glsB

3. Glutamate Decarboxylase (GLUDC), EC 4.1.1.15
   L-Glutamate + H+ -> 4-Aminobutanoate + CO2  (cytosol)
   Genes: gadA or gadB

4. Glutamate dehydrogenase (NADP) (GLUDy), EC 1.4.1.13, 1.4.1.3, 1.4.1.4
   L-Glutamate + H2O + Nicotinamide adenine dinucleotide phosphate <-> 2-Oxoglutarate + H+ + Nicotinamide adenine dinucleotide phosphate - reduced + Ammonium  (cytosol)
   Genes: gdhA or (gltD and gltB)

5. Glutamate synthase (NADPH) (GLUSy), EC 1.4.1.13
   2-Oxoglutarate + L-Glutamine + H+ + Nicotinamide adenine dinucleotide phosphate - reduced -> 2 L-Glutamate + Nicotinamide adenine dinucleotide phosphate  (cytosol)
   Genes: gltD and gltB

6. Glutamine synthetase (GLNS), EC 6.3.1.2
   ATP + L-Glutamate + Ammonium -> ADP + L-Glutamine + H+ + Phosphate  (cytosol)
   Genes: glnA

Genes: glsA, glsB, gadA, gadB, ansB, gdhA, gltD, gltB, glnA